SRR9274673.asm1 (Gibbons-Lab/2021_microbiome_course_data): Inorganic Ion Transport and Metabolism
Organism: an organism or community that the file does not name
53 reactions and 52 genes.
The model file names no subsystems; reactions are grouped by the subsystem or pathway that their identifiers have in BiGG, VMH, KEGG or MetaCyc, so a group may be only a fragment of its pathway.

reaction | equation | compartment | EC | gene rule | PMID
Calcium / sodium antiporter (1:1) | Calcium [cytosol] + Sodium [periplasm] <=> Calcium [periplasm] + Sodium [cytosol] | several | - | k141_221_25 | -
Chloride transport out via proton antiport (2:1) (periplasm) | 2 Chloride [cytosol] + H+ [periplasm] => 2 Chloride [periplasm] + H+ [cytosol] | several | - | k141_65_91 or k141_91_5 | -
Copper (Cu+2) ABC transporter (periplasm) | ATP [cytosol] + Copper [cytosol] + H2O [cytosol] => ADP [cytosol] + Copper [periplasm] + H+ [cytosol] + Phosphate [cytosol] | several | 3.6.3.4 | k141_62_147 or k141_89_112 | -
23dhbsz3  Fe III import | 2-3-dihydroxybenzoylserine trimer-Fe-III [extracellular space] + H+ [periplasm] => 2-3-dihydroxybenzoylserine trimer-Fe-III [periplasm] + H+ [cytosol] | several | - | k141_173_107 | -
23dhbsz3 Fe III transport via ABC system periplasm | ATP [cytosol] + 2-3-dihydroxybenzoylserine trimer-Fe-III [periplasm] + H2O [cytosol] => ADP [cytosol] + 2-3-dihydroxybenzoylserine trimer-Fe-III [cytosol] + H+ [cytosol] + Phosphate [cytosol] | several | - | k141_310_101 and k141_54_38 | -
Fe3dhbzs3 Fe III reduction and offloading | Flavin adenine dinucleotide reduced + 2 2-3-dihydroxybenzoylserine trimer-Fe-III => 2 2-3-dihydroxybenzoylserine trimer + Flavin adenine dinucleotide oxidized + 2 Fe2+ + 4 H+ | cytosol | - | - | -
23DHBS polymer hydrolase | 2-3-dihydroxybenzoylserine trimer + H2O => 2-3-dihydroxybenzoylserine dimer + 2,3-dihydroxybenzoylserine + H+ | cytosol | - | - | -
23DHBS polymer hydrolase | 2-3-dihydroxybenzoylserine dimer + H2O => 2 2,3-dihydroxybenzoylserine + H+ | cytosol | - | - | -
Iron (II) transport via ABC system (periplasm) | ATP [cytosol] + Fe2+ [periplasm] + H2O [cytosol] => ADP [cytosol] + Fe2+ [cytosol] + H+ [cytosol] + Phosphate [cytosol] | several | - | k141_169_51 or k141_35_15 | -
Iron (II) transport in via proton symport (periplasm) | Fe2+ [periplasm] + H+ [periplasm] => Fe2+ [cytosol] + H+ [cytosol] | several | - | k141_315_17 | -
Iron transport from ferric-dicitrate via ABC system (periplasm) | ATP [cytosol] + Fe(III)dicitrate [periplasm] + H2O [cytosol] => ADP [cytosol] + 2 Citrate [cytosol] + Iron (Fe3+) [cytosol] + H+ [cytosol] + Phosphate [cytosol] | several | - | k141_89_84 or (k141_310_101 and k141_54_38) or (k141_310_101 and k141_75_38) or (k141_54_38 and k141_89_85) | -
Iron (III) transport via ABC system (periplasm to cytoplasm) | ATP [cytosol] + Iron (Fe3+) [periplasm] + H2O [cytosol] => ADP [cytosol] + Iron (Fe3+) [cytosol] + H+ [cytosol] + Phosphate [cytosol] | several | 3.6.3.30 | k141_105_38 or k141_75_38 or (k141_20_44 and k141_75_38) | -
Fe-enterobactin transport via ABC system (periplasm) | ATP [cytosol] + Fe-enterobactin [periplasm] + H2O [cytosol] => ADP [cytosol] + Fe-enterobactin [cytosol] + H+ [cytosol] + Phosphate [cytosol] | several | 3.6.3.34 | k141_310_101 and k141_54_38 | -
Fe-enterobactin reduction (Fe(III)-unloading) | Flavin adenine dinucleotide reduced + 2 Fe-enterobactin => 2 Enterochelin + Flavin adenine dinucleotide oxidized + 2 Fe2+ + 2 H+ | cytosol | - | - | -
Enterochelin transport (secretion periplasm) | Enterochelin [periplasm] + H+ [periplasm] => Enterochelin [extracellular space] + H+ [cytosol] | several | - | - | -
Mercury (Hg+2) ABC transporter (periplasm) | ATP [cytosol] + H2O [cytosol] + Mercury charged 2 [cytosol] => ADP [cytosol] + H+ [cytosol] + Mercury charged 2 [periplasm] + Phosphate [cytosol] | several | - | k141_89_112 | -
Magnesium (+2) transport in via diffusion | Magnesium [periplasm] => Magnesium [cytosol] | several | - | k141_39_42 or k141_65_131 | -
Magnesium (Mg+2) ABC transporter (ubtake, periplasm) | ATP [cytosol] + H2O [cytosol] + Magnesium [periplasm] => ADP [cytosol] + H+ [cytosol] + Magnesium [cytosol] + Phosphate [cytosol] | several | 3.6.3.2 | k141_48_54 or k141_89_142 or (k141_118_38 and k141_39_42) | -
Manganese Mn2 transport via ABC system periplasm | ATP [cytosol] + H2O [cytosol] + Manganese [periplasm] => ADP [cytosol] + H+ [cytosol] + Manganese [cytosol] + Phosphate [cytosol] | several | 3.6.3.35 | k141_120_55 or k141_133_138 or k141_169_51 or k141_38_79 | -
Molybdate transport via ABC system (periplasm) | ATP [cytosol] + H2O [cytosol] + Molybdate [periplasm] => ADP [cytosol] + H+ [cytosol] + Molybdate [cytosol] + Phosphate [cytosol] | several | 3.6.3.29 | k141_106_6 or k141_20_44 or k141_230_31 or k141_99_54 or (k141_106_6 and k141_230_31) | -
Sodium proton antiporter (H:NA is 2) (periplasm) | 2 H+ [periplasm] + Sodium [cytosol] => 2 H+ [cytosol] + Sodium [periplasm] | several | - | k141_315_24 | -
Sodium transport out via proton antiport (cytoplasm to periplasm) | H+ [periplasm] + Sodium [cytosol] => H+ [cytosol] + Sodium [periplasm] | several | - | k141_42_264 or k141_65_32 or k141_72_24 or k141_78_134 | -
Ammonia reversible transport (periplasm) | Ammonium [periplasm] <=> Ammonium [cytosol] | several | - | k141_173_57 (can also be spontaneous) | -
Nitrite transport in via proton symport, reversible (periplasm) | H+ [periplasm] + Nitrite [periplasm] => H+ [cytosol] + Nitrite [cytosol] | several | - | k141_310_52 | -
O2 transport via diffusion (periplasm) | O2 [periplasm] <=> O2 [cytosol] | several | - | none (spontaneous) | -
Phosphate reversible transport via symport (periplasm) | H+ [periplasm] + Phosphate [periplasm] => H+ [cytosol] + Phosphate [cytosol] | several | - | k141_65_78 | -
Phosphate export via facillated diffusion (periplasm) | Phosphate [cytosol] => Phosphate [periplasm] | several | - | k141_89_129 | -
Phosphate transport via ABC system (uptake, periplasm) | ATP [cytosol] + H2O [cytosol] + Phosphate [periplasm] => ADP [cytosol] + H+ [cytosol] + 2 Phosphate [cytosol] | several | 3.6.3.27 | k141_230_30 and k141_230_31 and k141_230_32 | -
Salmochelin S4 Fe III transport via ABC system periplasm | ATP [cytosol] + H2O [cytosol] + Salmochelin-S4-Fe-III [periplasm] => ADP [cytosol] + H+ [cytosol] + Phosphate [cytosol] + Salmochelin-S4-Fe-III [cytosol] | several | - | k141_310_101 and k141_54_38 | -
Salmochelin S4 Fe III reduction Fe III unloading | Flavin adenine dinucleotide reduced + 2 Salmochelin-S4-Fe-III => Flavin adenine dinucleotide oxidized + 2 Fe2+ + 4 H+ + 2 Salmochelin-S4 | cytosol | - | - | -
Salmochelin S4 transport secretion periplasm | H+ [periplasm] + Salmochelin-S4 [periplasm] => H+ [cytosol] + Salmochelin-S4 [extracellular space] | several | - | - | -
Selenite transport via diffusion, cytosol | Selenite [extracellular space] <=> Selenite [cytosol] | several | - | - | -
Selenatenate transport via ABC system (periplasm) | ATP [cytosol] + H2O [cytosol] + Selenate [periplasm] => ADP [cytosol] + H+ [cytosol] + Phosphate [cytosol] + Selenate [cytosol] | several | - | k141_20_44 or k141_75_38 or k141_99_54 | -
SELt | Selenate [extracellular space] <=> Selenate [cytosol] | several | - | - | -
Selenate transport via proton symport (periplasm) | 2 H+ [periplasm] + Selenate [periplasm] => 2 H+ [cytosol] + Selenate [cytosol] | several | - | k141_20_44 | -
Selenite ABC transporter (periplasm) | ATP [cytosol] + H2O [cytosol] + Selenite [periplasm] => ADP [cytosol] + H+ [cytosol] + Phosphate [cytosol] + Selenite [cytosol] | several | - | k141_20_44 | -
Selenite transport via proton symport (periplasm) | H+ [periplasm] + Selenite [periplasm] => H+ [cytosol] + Selenite [cytosol] | several | - | k141_20_44 | -
Sulfate transport in via proton symport (periplasm to cytoplasm) | H+ [periplasm] + Sulfate [periplasm] => H+ [cytosol] + Sulfate [cytosol] | several | - | k141_49_45 | -
Sulfate transport via ABC system (periplasm) | ATP [cytosol] + H2O [cytosol] + Sulfate [periplasm] => ADP [cytosol] + H+ [cytosol] + Phosphate [cytosol] + Sulfate [cytosol] | several | 3.6.3.25 | k141_106_6 or k141_20_44 or k141_230_31 or k141_83_22 or k141_99_54 or (k141_106_6 and k141_230_31) | -
Thiosulfate transport via ABC system (periplasm) | ATP [cytosol] + H2O [cytosol] + Thiosulfate [periplasm] => ADP [cytosol] + H+ [cytosol] + Phosphate [cytosol] + Thiosulfate [cytosol] | several | 3.6.3.25 | k141_20_44 or k141_99_54 | -
Cadmium (Cd+2) ABC transporter (periplasm) | ATP [cytosol] + Cadmium [cytosol] + H2O [cytosol] => ADP [cytosol] + Cadmium [periplasm] + H+ [cytosol] + Phosphate [cytosol] | several | 3.6.3.3, 3.6.3.46 | k141_89_112 | -
Cadmium (+2) transport in via permease (no H+) | Cadmium [periplasm] => Cadmium [cytosol] | several | - | - | -
Cobalt (Co+2) ABC transporter (periplasm) | ATP [cytosol] + Co2+ [cytosol] + H2O [cytosol] => ADP [cytosol] + Co2+ [periplasm] + H+ [cytosol] + Phosphate [cytosol] | several | - | k141_75_38 or k141_89_112 | -
Cobalt transport in via permease (no H+) | Co2+ [periplasm] => Co2+ [cytosol] | several | - | k141_65_131 | -
Cobalt II transport via ABC system periplasm I | ATP [cytosol] + Co2+ [periplasm] + H2O [cytosol] => ADP [cytosol] + Co2+ [cytosol] + H+ [cytosol] + Phosphate [cytosol] | several | - | k141_42_255 or k141_75_38 | -
Potassium ABC transporter (periplasm) | ATP [cytosol] + H2O [cytosol] + Potassium [periplasm] => ADP [cytosol] + H+ [cytosol] + Potassium [cytosol] + Phosphate [cytosol] | several | 3.6.3.10, 3.6.3.12 | (k141_34_1 and k141_34_2) or (k141_34_1 and k141_34_2 and k141_34_3) or (k141_34_1 and k141_34_2 and k141_34_3 and k141_34_5) | -
Potassium transport out via proton antiport (periplasm) | H+ [periplasm] + Potassium [cytosol] => H+ [cytosol] + Potassium [periplasm] | several | - | k141_310_6 or k141_315_161 or k141_65_32 | -
Potassium transport in via proton symport (periplasm) | H+ [periplasm] + Potassium [periplasm] => H+ [cytosol] + Potassium [cytosol] | several | - | k141_118_40 or k141_310_44 or k141_65_109 | -
Nickle (Ni+2) ABC transporter (periplasm) | ATP [cytosol] + H2O [cytosol] + Nickel [cytosol] => ADP [cytosol] + H+ [cytosol] + Nickel [periplasm] + Phosphate [cytosol] | several | 3.6.3.24 | k141_89_112 | -
Nickel (+2) transport in via permease (no H+) | Nickel [periplasm] => Nickel [cytosol] | several | - | k141_65_131 | -
Nickel transport via ABC system (uptake, periplasm) | ATP [cytosol] + H2O [cytosol] + Nickel [periplasm] => ADP [cytosol] + H+ [cytosol] + Nickel [cytosol] + Phosphate [cytosol] | several | 3.6.3.24 | k141_42_29 or k141_48_54 or k141_54_104 or k141_75_38 | -
Zinc (Zn+2) ABC transporter, efflux (periplasm) | ATP [cytosol] + H2O [cytosol] + Zinc [cytosol] => ADP [cytosol] + H+ [cytosol] + Phosphate [cytosol] + Zinc [periplasm] | several | 3.6.3.5 | k141_89_112 | -
Zinc (Zn+2) transport via ABC system (periplasm) | ATP [cytosol] + H2O [cytosol] + Zinc [periplasm] => ADP [cytosol] + H+ [cytosol] + Phosphate [cytosol] + Zinc [cytosol] | several | 3.6.3.5 | k141_120_55 or k141_133_138 or (k141_133_138 and k141_169_51) | -